coenzyme M biosynthesis II in an organism or community that the file does not name
Subsystem of C_acetobutylicum (DriesClose/Validation-PaRMMoSaHN), a genome-scale metabolic model of an organism or community that the file does not name. It holds 7 reactions and 5 genes.

1. L-Aspartate:2-oxoglutarate aminotransferase, EC 2.6.1.1
   2-Oxoglutarate + L-Aspartate ⇌ L-Glutamate + Oxaloacetate  (cytosol)
   Genes: BCPNCO_02110 or BCPNCO_05295 or BCPNCO_08855 or BCPNCO_09390 or BCPNCO_12185
   KEGG R00355; MetaNetX MNXR96079

2. L-Phenylalanine:2-oxoglutarate aminotransferase, EC 2.6.1.1, 2.6.1.57, 2.6.1.27
   2-Oxoglutarate + L-Phenylalanine ⇌ L-Glutamate + Phenylpyruvate  (cytosol)
   Genes: BCPNCO_02110 or BCPNCO_05295 or BCPNCO_08855 or BCPNCO_09390 or BCPNCO_12185
   MetaNetX MNXR102631

3. L-Tyrosine:2-oxoglutarate aminotransferase, EC 2.6.1.1
   2-Oxoglutarate + L-Tyrosine ⇌ L-Glutamate + p-hydroxyphenylpyruvate  (cytosol)
   Genes: BCPNCO_02110 or BCPNCO_05295 or BCPNCO_08855 or BCPNCO_09390 or BCPNCO_12185
   KEGG R00734; MetaNetX MNXR105000

4. L-Cysteine:2-oxoglutarate aminotransferase, EC 2.6.1.1
   2-Oxoglutarate + L-Cysteine ⇌ L-Glutamate + Mercaptopyruvate  (cytosol)
   Genes: BCPNCO_02110 or BCPNCO_05295 or BCPNCO_08855 or BCPNCO_09390 or BCPNCO_12185
   KEGG R00895, R00896; MetaNetX MNXR96990

5. L-Cysteate:2-oxoglutarate aminotransferase, EC 2.6.1.1
   2-Oxoglutarate + L-Cysteate ⇌ L-Glutamate + 3-Sulfopyruvate  (cytosol)
   Genes: BCPNCO_02110 or BCPNCO_05295 or BCPNCO_08855 or BCPNCO_09390 or BCPNCO_12185
   KEGG R02433; MetaNetX MNXR95161

6. 3-Sulfino-L-alanine:2-oxoglutarate aminotransferase, EC 2.6.1.1
   2-Oxoglutarate + 3-Sulfinoalanine ⇌ L-Glutamate + 3-Sulfinopyruvate  (cytosol)
   Genes: BCPNCO_02110 or BCPNCO_05295 or BCPNCO_08855 or BCPNCO_09390 or BCPNCO_12185
   KEGG R02619; MetaNetX MNXR107620

7. L-erythro-4-Hydroxyglutamate:2-oxoglutarate aminotransferase, EC 2.6.1.1
   2-Oxoglutarate + (2S,4R)-2-amino-4-hydroxypentanedioate ⇌ L-Glutamate + (2R)-2-hydroxy-4-oxopentanedioate  (cytosol)
   Genes: BCPNCO_02110 or BCPNCO_05295 or BCPNCO_08855 or BCPNCO_09390 or BCPNCO_12185

Genes: BCPNCO_02110, BCPNCO_05295, BCPNCO_08855, BCPNCO_09390, BCPNCO_12185